Phenylalanine metabolism in Treponema socranskii subsp socranskii VPI DR56BR1116 ATCC 35536
Subsystem of AGORA2 Treponema socranskii subsp socranskii VPI DR56BR1116 ATCC 35536, a genome-scale metabolic model of Treponema socranskii subsp socranskii VPI DR56BR1116 ATCC 35536, version 2.01. It holds 9 reactions and 8 genes.

- D-Erythrose 4-phosphate + H2O + Phosphoenolpyruvate => 2-Dehydro-3-deoxy-D-arabino-heptonate 7-phosphate + phosphate in the cytosol. 3-deoxy-D-arabino-heptulosonate 7-phosphate synthetase (EC 4.1.2.15), encoded by (HMPREF1325_RS01620 or HMPREF1325_RS11200) and unknown genes.
- 2-Dehydro-3-deoxy-D-arabino-heptonate 7-phosphate => 3-Dehydroquinate + phosphate in the cytosol. 3-dehydroquinate synthase (EC 4.2.3.4), encoded by HMPREF1325_RS09590.
- 3-Dehydroquinate => 3-Dehydroshikimate + H2O in the cytosol. 3-dehydroquinate dehydratase, irreversible (EC 4.2.1.10), encoded by HMPREF1325_RS07425.
- 3-Dehydroshikimate + H+ + NADPH <=> NADP+ + Shikimate in the cytosol. shikimate dehydrogenase (EC 1.1.1.25), no gene assigned.
- ATP + Shikimate => ADP + H+ + Shikimate 5-phosphate in the cytosol. shikimate kinase (EC 2.7.1.71), no gene assigned.
- Phosphoenolpyruvate + Shikimate 5-phosphate <=> 5-O-(1-Carboxyvinyl)-3-phosphoshikimate + phosphate in the cytosol. 3-phosphoshikimate 1-carboxyvinyltransferase (EC 2.5.1.19), encoded by HMPREF1325_RS12730.
- 5-O-(1-Carboxyvinyl)-3-phosphoshikimate => chorismate + phosphate in the cytosol. chorismate synthase (EC 4.2.3.5), encoded by HMPREF1325_RS07385.
- L-Arogenate + Oxaloacetate <=> L-aspartate + Prephenate in the cytosol. L-arogenate:2-oxoglutarate aminotransferase (EC 2.6.1.57), encoded by HMPREF1325_RS04230.
- 2-Oxoglutarate + L-phenylalanine <=> L-glutamate + keto-phenylpyruvate in the cytosol. Phenylalanine Transaminase (EC 2.6.1.1, 2.6.1.42, 2.6.1.5, 2.6.1.57, 2.6.1.58, 2.6.1.9), encoded by HMPREF1325_RS04230 or (unknown gene and HMPREF1325_RS05315).

Genes: HMPREF1325_RS07385, HMPREF1325_RS01620, HMPREF1325_RS11200, HMPREF1325_RS09590, HMPREF1325_RS07425, HMPREF1325_RS04230, HMPREF1325_RS05315, HMPREF1325_RS12730